A KEGG organism pathway
Organism: Providencia stuartii MRSN 2154 (Prokaryotes > Bacteria > Enterobacteria > Providencia)
The steps and any description are KEGG's general ones. This genome's genes are matched to them by orthology.

## Reaction sequence 1
1) Nitrate => Nitrite. Nitrite + Acceptor + H2O <=> Nitrate + Reduced acceptor (R00798, EC 1.7.99.-). Catalysed by nitrate reductase / nitrite oxidoreductase, alpha subunit: S70_07650; nitrate reductase / nitrite oxidoreductase, beta subunit: S70_07645; nitrate reductase gamma subunit: S70_07635; nitrate reductase (cytochrome): S70_04315; nitrate reductase (cytochrome), electron transfer subunit: napB (S70_04300). Alternatively: Nitrate + Hydroquinone <=> Nitrite + Quinone + H2O (R09497, EC 1.7.5.1). Catalysed by nitrate reductase / nitrite oxidoreductase, alpha subunit: S70_07650; nitrate reductase / nitrite oxidoreductase, beta subunit: S70_07645; nitrate reductase gamma subunit: S70_07635. Alternatively: 2 Ferrocytochrome + Nitrate <=> 2 Ferricytochrome + Nitrite + H2O (R03071, EC 1.9.6.1). Catalysed by nitrate reductase (cytochrome): S70_04315.
2) Nitrite => Ammonia. Ammonia + 2 H2O + 6 Ferricytochrome c <=> Nitrite + 6 Ferrocytochrome c + 6 H+ (R05712, EC 1.7.2.2). Catalysed by nitrite reductase (cytochrome c-552): nrfA (S70_04330).

The pathway described above: Nitrogen cycle - Providencia stuartii MRSN 2154
KEGG pathway psi01310
Class: Pathway map
